De Novo Triacylglycerol Biosynthesis TG(20:2(11Z,14Z)/22:4(7Z,10Z,13Z,16Z)/24:0) (SMP0091848, PW092869)

Organism: Rattus norvegicus
Category: Metabolic

Steps
1. NADH + Dihydroxyacetone phosphate + Hydrogen Ion => NAD + Glycerol 3-phosphate; catalysed by Glycerol-3-phosphate dehydrogenase [NAD(+)], cytoplasmic (Gpd1l)
2. Eicosadienoyl-CoA + Glycerol 3-phosphate => Coenzyme A + LPA(20:2(11Z,14Z)/0:0); catalysed by Glycerol-3-phosphate acyltransferase 2, mitochondrial (Gpat2)
3. Transport: LPA(20:2(11Z,14Z)/0:0) [Mitochondrial Outer Membrane] => LPA(20:2(11Z,14Z)/0:0) [Endoplasmic Reticulum Membrane]
4. Adrenoyl-CoA + LPA(20:2(11Z,14Z)/0:0) => Coenzyme A + PA(20:2(11Z,14Z)/22:4(7Z,10Z,13Z,16Z)); catalysed by 1-acylglycerol-3-phosphate O-acyltransferase 1
5. Water + PA(20:2(11Z,14Z)/22:4(7Z,10Z,13Z,16Z)) => DG(20:2(11Z,14Z)/22:4(7Z,10Z,13Z,16Z)/0:0) + Phosphate; catalysed by Lipin 2
6. Tetracosanoyl-CoA + DG(20:2(11Z,14Z)/22:4(7Z,10Z,13Z,16Z)/0:0) => Coenzyme A + TG(20:2(11Z,14Z)/22:4(7Z,10Z,13Z,16Z)/24:0); catalysed by Diacylglycerol O-acyltransferase (Dgat1)

Linked pathways
Glycolysis via Dihydroxyacetone phosphate

Proteins
Glycerol-3-phosphate dehydrogenase [NAD(+)] (Gpd1l, D3ZAP9); Glycerol-3-phosphate acyltransferase 2, mitochondrial (Gpat2, D3ZI76); 1-acylglycerol-3-phosphate O-acyltransferase 1; Lipin 2; Diacylglycerol O-acyltransferase 1 (Dgat1, Q9ERM3)

Metabolites
Adrenoyl-CoA; Coenzyme A; DG(20:2(11Z,14Z)/22:4(7Z,10Z,13Z,16Z)/0:0); Dihydroxyacetone phosphate; Eicosadienoyl-CoA; Glycerol 3-phosphate; Hydrogen Ion; LPA(20:2(11Z,14Z)/0:0); NAD; NADH; PA(20:2(11Z,14Z)/22:4(7Z,10Z,13Z,16Z)); Phosphate; TG(20:2(11Z,14Z)/22:4(7Z,10Z,13Z,16Z)/24:0); Tetracosanoyl-CoA; Water

Summary
A triglyceride (TG, triacylglycerol, TAG, or triacylglyceride) is an ester derived from glycerol and three fatty acids. Triglycerides are the main constituents of body fat in humans and other animals, as well as vegetable fat. They are also present in the blood to enable the bidirectional transference of adipose fat and blood glucose from the liver, and are a major component of human skin oils (Wikipedia). De novo biosynthesis of triglycerides is also known as the phosphatidic acid pathway, and it is mainly associated with the liver and adipose tissue. All membrane-localized enzymes are coloured dark green in the image. First, dihydroxyacetone phosphate (or glycerone phosphate) from glycolysis is used by the cytosolic enzyme glycerol-3-phosphate dehydrogenase [NAD(+)] to synthesize sn-glycerol 3-phosphate. Second, the mitochondrial outer membrane enzyme glycerol-3-phosphate acyltransferase esterifies an acyl-group to the sn-1 position of sn-glycerol 3-phosphate to form 1-acyl-sn-glycerol 3-phosphate (lysophosphatidic acid or LPA). The next three steps are localized to the endoplasmic reticulum membrane. The enzyme 1-acyl-sn-glycerol-3-phosphate acyltransferase converts LPA into phosphatidic acid (1,2-diacyl-sn-glycerol 3-phosphate) by esterifying an acyl-group to the sn-2 position of the glycerol backbone. Next, magnesium-dependent phosphatidate phosphatase catalyzes the conversion of phosphatidic acid into diacylglycerol. Last, the enzyme diacylglycerol O-acyltransferase synthesizes triacylglycerol from diacylglycerol and a fatty acyl-CoA.